Lactobacillus salivarius strain CCuG47826 (Tjmoutinho/Lactobacillus): Transport
Organism: Ligilactobacillus salivarius
93 reactions and 67 genes.
The model file names no subsystems; reactions are grouped by the subsystem or pathway that their identifiers have in BiGG, VMH, KEGG or MetaCyc, so a group may be only a fragment of its pathway.

1. hydrogenase (ubiquinone-8: 2 protons), EC 1.18.99.1
   2 H+ [cytosol] + H2 [cytosol] + Ubiquinone-8 [cytosol] -> 2 H+ [extracellular] + Ubiquinol-8 [cytosol]
   Genes: 1624__SBML_DOT<SBML_DOT__peg_._271

2. L-methionine R-oxide transport via ABC system
   H2O [cytosol] + ATP [cytosol] + L-methionine R-oxide [extracellular] -> ADP [cytosol] + Phosphate [cytosol] + H+ [cytosol] + L-methionine R-oxide [cytosol]
   Genes: (1624__SBML_DOT<SBML_DOT__peg_._1390 or 1624__SBML_DOT<SBML_DOT__peg_._1402) and (1624__SBML_DOT<SBML_DOT__peg_._1392 or 1624__SBML_DOT<SBML_DOT__peg_._1401)

3. Lead (Pb+2) ABC transporter
   H2O [cytosol] + ATP [cytosol] + Pb [cytosol] -> ADP [cytosol] + Phosphate [cytosol] + H+ [cytosol] + Pb [extracellular]
   Genes: 1624__SBML_DOT<SBML_DOT__peg_._1423 or 1624__SBML_DOT<SBML_DOT__peg_._1424 or 1624__SBML_DOT<SBML_DOT__peg_._989

4. glycine transport in/out via proton symport, EC 2.A.3.1.-
   Glycine [extracellular] + H+ [extracellular] <-> Glycine [cytosol] + H+ [cytosol]
   Genes: 1624__SBML_DOT<SBML_DOT__peg_._1457

5. oligopeptide-transporting ATPase, EC 3.6.3.23, 3.A.1.5.-
   H2O [cytosol] + ATP [cytosol] + L-alanylglycine [extracellular] -> ADP [cytosol] + Phosphate [cytosol] + H+ [cytosol] + L-alanylglycine [cytosol]
   Genes: 1624__SBML_DOT<SBML_DOT__peg_._537 or 1624__SBML_DOT<SBML_DOT__peg_._539 or 1624__SBML_DOT<SBML_DOT__peg_._538 or (1624__SBML_DOT<SBML_DOT__peg_._1213 or 1624__SBML_DOT<SBML_DOT__peg_._541 or 1624__SBML_DOT<SBML_DOT__peg_._561)

6. Dipeptide transport via ABC system (ala-thr), EC 3.A.1.5.-
   H2O [cytosol] + ATP [cytosol] + ala-L-Thr-L [extracellular] -> ADP [cytosol] + Phosphate [cytosol] + H+ [cytosol] + ala-L-Thr-L [cytosol]
   Genes: 1624__SBML_DOT<SBML_DOT__peg_._537 or 1624__SBML_DOT<SBML_DOT__peg_._539 or 1624__SBML_DOT<SBML_DOT__peg_._538 or (1624__SBML_DOT<SBML_DOT__peg_._1213 or 1624__SBML_DOT<SBML_DOT__peg_._541 or 1624__SBML_DOT<SBML_DOT__peg_._561)

7. Dipeptide transport via ABC system (ala-glu), EC 3.A.1.5.-
   H2O [cytosol] + ATP [cytosol] + ala-L-glu-L [extracellular] -> ADP [cytosol] + Phosphate [cytosol] + H+ [cytosol] + ala-L-glu-L [cytosol]
   Genes: 1624__SBML_DOT<SBML_DOT__peg_._537 or 1624__SBML_DOT<SBML_DOT__peg_._539 or 1624__SBML_DOT<SBML_DOT__peg_._538 or (1624__SBML_DOT<SBML_DOT__peg_._1213 or 1624__SBML_DOT<SBML_DOT__peg_._541 or 1624__SBML_DOT<SBML_DOT__peg_._561)

8. salicin transport via PEP:Pyr PTS
   Phosphoenolpyruvate [cytosol] + Salicin [extracellular] <-> Pyruvate [cytosol] + Salicin-6P [cytosol]
   Genes: 1624__SBML_DOT<SBML_DOT__peg_._1298 and 1624__SBML_DOT<SBML_DOT__peg_._1298 and 1624__SBML_DOT<SBML_DOT__peg_._1298 and 1624__SBML_DOT<SBML_DOT__peg_._1601

9. D-glucosamine transport via PEP:Pyr PTS
   Phosphoenolpyruvate [cytosol] + GLUM [extracellular] <-> Pyruvate [cytosol] + D-Glucosamine phosphate [cytosol]
   Genes: 1624__SBML_DOT<SBML_DOT__peg_._1601

10. D-fructose transport via PEP:Pyr PTS
   Phosphoenolpyruvate [cytosol] + D-Fructose [extracellular] <-> Pyruvate [cytosol] + D-fructose-1-phosphate [cytosol]
   Genes: 1624__SBML_DOT<SBML_DOT__peg_._1419 and 1624__SBML_DOT<SBML_DOT__peg_._1419 and 1624__SBML_DOT<SBML_DOT__peg_._1419 and 1624__SBML_DOT<SBML_DOT__peg_._1601

11. mannitol transport via PEP:Pyr PTS
   Phosphoenolpyruvate [cytosol] + D-Mannitol [extracellular] <-> Pyruvate [cytosol] + D-mannitol-1-phosphate [cytosol]
   Genes: 1624__SBML_DOT<SBML_DOT__peg_._1601 and 1624__SBML_DOT<SBML_DOT__peg_._968 and 1624__SBML_DOT<SBML_DOT__peg_._969 and 1624__SBML_DOT<SBML_DOT__peg_._969

12. maltose transport via PEP:Pyr PTS
   Phosphoenolpyruvate [cytosol] + Maltose [extracellular] <-> Pyruvate [cytosol] + maltose-6-phosphate [cytosol]
   Genes: 1624__SBML_DOT<SBML_DOT__peg_._1601

13. sucrose transport via PEP:Pyr PTS
   Phosphoenolpyruvate [cytosol] + Sucrose [extracellular] <-> Pyruvate [cytosol] + 6-Phosphosucrose [cytosol]
   Genes: 1624__SBML_DOT<SBML_DOT__peg_._1318 and 1624__SBML_DOT<SBML_DOT__peg_._1318 and 1624__SBML_DOT<SBML_DOT__peg_._1601

14. Galactitol transport via PEP:Pyr PTS
   Phosphoenolpyruvate [cytosol] + Dulcose [extracellular] <-> Pyruvate [cytosol] + Galactitol 1-phosphate [cytosol]
   Genes: (1624__SBML_DOT<SBML_DOT__peg_._1284 or 1624__SBML_DOT<SBML_DOT__peg_._1923) and 1624__SBML_DOT<SBML_DOT__peg_._1285 and 1624__SBML_DOT<SBML_DOT__peg_._1286 and 1624__SBML_DOT<SBML_DOT__peg_._1601

15. N-Acetyl-D-glucosamine transport via PEP:Pyr PTS
   Phosphoenolpyruvate [cytosol] + N-Acetyl-D-glucosamine [extracellular] <-> Pyruvate [cytosol] + N-Acetyl-D-glucosamine 6-phosphate [cytosol]
   Genes: 1624__SBML_DOT<SBML_DOT__peg_._1601

16. arbutin transport via PEP:Pyr PTS
   Phosphoenolpyruvate [cytosol] + Ursin [extracellular] <-> Pyruvate [cytosol] + Arbutin-6P [cytosol]
   Genes: 1624__SBML_DOT<SBML_DOT__peg_._1298 and 1624__SBML_DOT<SBML_DOT__peg_._1298 and 1624__SBML_DOT<SBML_DOT__peg_._1298 and 1624__SBML_DOT<SBML_DOT__peg_._1601

17. D-sorbitol transport via PEP:Pyr PTS
   Phosphoenolpyruvate [cytosol] + Sorbitol [extracellular] <-> Pyruvate [cytosol] + Sorbitol 6-phosphate [cytosol]
   Genes: (1624__SBML_DOT<SBML_DOT__peg_._1220 or 1624__SBML_DOT<SBML_DOT__peg_._416) and 1624__SBML_DOT<SBML_DOT__peg_._1222 and 1624__SBML_DOT<SBML_DOT__peg_._1601

18. D-mannose transport via PEP:Pyr PTS
   Phosphoenolpyruvate [cytosol] + D-Mannose [extracellular] <-> Pyruvate [cytosol] + D-mannose-6-phosphate [cytosol]
   Genes: (1624__SBML_DOT<SBML_DOT__peg_._1351 or 1624__SBML_DOT<SBML_DOT__peg_._1855) or ((1624__SBML_DOT<SBML_DOT__peg_._1349 or 1624__SBML_DOT<SBML_DOT__peg_._1853) and (1624__SBML_DOT<SBML_DOT__peg_._1349 or 1624__SBML_DOT<SBML_DOT__peg_._1853 or 1624__SBML_DOT<SBML_DOT__peg_._555) and (1624__SBML_DOT<SBML_DOT__peg_._1350 or 1624__SBML_DOT<SBML_DOT__peg_._1854) and 1624__SBML_DOT<SBML_DOT__peg_._1601)

19. D-glucose transport via PEP:Pyr PTS
   D-Glucose [extracellular] + Phosphoenolpyruvate [cytosol] <-> Pyruvate [cytosol] + D-glucose-6-phosphate [cytosol]
   Genes: 1624__SBML_DOT<SBML_DOT__peg_._1601

20. trehalose transport via PEP:Pyr PTS
   Phosphoenolpyruvate [cytosol] + TRHL [extracellular] <-> Pyruvate [cytosol] + Trehalose 6-phosphate [cytosol]
   Genes: 1624__SBML_DOT<SBML_DOT__peg_._1601 and 1624__SBML_DOT<SBML_DOT__peg_._860 and 1624__SBML_DOT<SBML_DOT__peg_._860

21. cellobiose transport via PEP:Pyr PTS
   Phosphoenolpyruvate [cytosol] + CELB [extracellular] <-> Pyruvate [cytosol] + cellobiose 6-phoshate [cytosol]
   Genes: 1624__SBML_DOT<SBML_DOT__peg_._159

22. Cadmium-translocating P-type ATPase, EC 3.6.3.3, 3.6.3.46, 3.A.3.-.-
   H2O [cytosol] + ATP [cytosol] + Cd2+ [cytosol] -> ADP [cytosol] + Phosphate [cytosol] + H+ [cytosol] + Cd2+ [extracellular]
   Genes: 1624__SBML_DOT<SBML_DOT__peg_._1423 or 1624__SBML_DOT<SBML_DOT__peg_._1424 or 1624__SBML_DOT<SBML_DOT__peg_._989

23. H2Ot5
   H2O [cytosol] -> H2O [extracellular]

24. Na+/glutamate symport
   L-Glutamate [extracellular] + Na+ [extracellular] <-> L-Glutamate [cytosol] + Na+ [cytosol]
   Genes: 1624__SBML_DOT<SBML_DOT__peg_._413

25. glycerol-3-phosphate transport in via proton symport
   H+ [extracellular] + Glycerol-3-phosphate [extracellular] <-> H+ [cytosol] + Glycerol-3-phosphate [cytosol]
   Genes: 1624__SBML_DOT<SBML_DOT__peg_._349

26. oligopeptide-transporting ATPase, EC 3.6.3.23, 3.A.1.5.-
   H2O [cytosol] + ATP [cytosol] + Cys-Gly [extracellular] -> ADP [cytosol] + Phosphate [cytosol] + H+ [cytosol] + Cys-Gly [cytosol]
   Genes: 1624__SBML_DOT<SBML_DOT__peg_._537 or 1624__SBML_DOT<SBML_DOT__peg_._539 or 1624__SBML_DOT<SBML_DOT__peg_._538 or (1624__SBML_DOT<SBML_DOT__peg_._1213 or 1624__SBML_DOT<SBML_DOT__peg_._541 or 1624__SBML_DOT<SBML_DOT__peg_._561)

27. Ammonia transport via diffusion
   NH3 [extracellular] <-> NH3 [cytosol]
   Genes: 1624__SBML_DOT<SBML_DOT__peg_._1516

28. oligopeptide-transporting ATPase, EC 3.6.3.23, 3.A.1.5.-
   H2O [cytosol] + ATP [cytosol] + Gly-Met [extracellular] -> ADP [cytosol] + Phosphate [cytosol] + H+ [cytosol] + Gly-Met [cytosol]
   Genes: 1624__SBML_DOT<SBML_DOT__peg_._537 or 1624__SBML_DOT<SBML_DOT__peg_._539 or 1624__SBML_DOT<SBML_DOT__peg_._538 or (1624__SBML_DOT<SBML_DOT__peg_._1213 or 1624__SBML_DOT<SBML_DOT__peg_._541 or 1624__SBML_DOT<SBML_DOT__peg_._561)

29. phosphate-transporting ATPase, EC 3.6.3.27, 3.A.1.7.-, 7.3.2.1
   H2O [cytosol] + ATP [cytosol] + Phosphate [extracellular] <-> ADP [cytosol] + 2 Phosphate [cytosol] + H+ [cytosol]
   Genes: (1624__SBML_DOT<SBML_DOT__peg_._1617 or 1624__SBML_DOT<SBML_DOT__peg_._1618 or 1624__SBML_DOT<SBML_DOT__peg_._1619) and 1624__SBML_DOT<SBML_DOT__peg_._1614 and 1624__SBML_DOT<SBML_DOT__peg_._1615 and 1624__SBML_DOT<SBML_DOT__peg_._1616

30. nonpolar-amino-acid-transporting ATPase, EC 3.6.3.22
   H2O [cytosol] + ATP [cytosol] + L-Methionine [extracellular] -> ADP [cytosol] + Phosphate [cytosol] + L-Methionine [cytosol] + H+ [cytosol]
   Genes: (1624__SBML_DOT<SBML_DOT__peg_._1390 or 1624__SBML_DOT<SBML_DOT__peg_._1402) and (1624__SBML_DOT<SBML_DOT__peg_._1392 or 1624__SBML_DOT<SBML_DOT__peg_._1401)

31. cytochrome oxidase bo3 (ubiquinol-8: 2.5 protons)
   0.5 O2 [cytosol] + 2.5 H+ [cytosol] + Ubiquinol-8 [cytosol] -> H2O [cytosol] + 2.5 H+ [extracellular] + Ubiquinone-8 [cytosol]
   Genes: 1624__SBML_DOT<SBML_DOT__peg_._270 and 1624__SBML_DOT<SBML_DOT__peg_._271

32. zinc transport via ABC system, EC 3.A.1.15.-, 7.2.2.s
   H2O [cytosol] + ATP [cytosol] + Zn2+ [extracellular] -> ADP [cytosol] + Phosphate [cytosol] + Zn2+ [cytosol] + H+ [cytosol]
   Genes: 1624__SBML_DOT<SBML_DOT__peg_._938

33. oligopeptide-transporting ATPase, EC 3.6.3.23, 3.A.1.5.-
   H2O [cytosol] + ATP [cytosol] + ala-L-asp-L [extracellular] -> ADP [cytosol] + Phosphate [cytosol] + H+ [cytosol] + ala-L-asp-L [cytosol]
   Genes: 1624__SBML_DOT<SBML_DOT__peg_._537 or 1624__SBML_DOT<SBML_DOT__peg_._539 or 1624__SBML_DOT<SBML_DOT__peg_._538 or (1624__SBML_DOT<SBML_DOT__peg_._1213 or 1624__SBML_DOT<SBML_DOT__peg_._541 or 1624__SBML_DOT<SBML_DOT__peg_._561)

34. Gly-Phe ABC transporters, EC 3.A.1.5.-
   H2O [cytosol] + ATP [cytosol] + Gly-Phe [extracellular] -> ADP [cytosol] + Phosphate [cytosol] + H+ [cytosol] + Gly-Phe [cytosol]
   Genes: 1624__SBML_DOT<SBML_DOT__peg_._537 or 1624__SBML_DOT<SBML_DOT__peg_._539 or 1624__SBML_DOT<SBML_DOT__peg_._538 or (1624__SBML_DOT<SBML_DOT__peg_._1213 or 1624__SBML_DOT<SBML_DOT__peg_._541 or 1624__SBML_DOT<SBML_DOT__peg_._561)

35. D-serine transport via proton symport, EC 2.A.3.1.-
   H+ [extracellular] + D-Serine [extracellular] <-> H+ [cytosol] + D-Serine [cytosol]
   Genes: 1624__SBML_DOT<SBML_DOT__peg_._1457

36. SERt2, EC 2.A.42.-.-
   L-Serine [extracellular] + H+ [extracellular] <-> L-Serine [cytosol] + H+ [cytosol]
   Genes: 1624__SBML_DOT<SBML_DOT__peg_._1457

37. D-methionine transport via ABC system, EC 7.4.2.j
   H2O [cytosol] + ATP [cytosol] + D-Methionine [extracellular] -> ADP [cytosol] + Phosphate [cytosol] + H+ [cytosol] + D-Methionine [cytosol]
   Genes: (1624__SBML_DOT<SBML_DOT__peg_._1390 or 1624__SBML_DOT<SBML_DOT__peg_._1402) and (1624__SBML_DOT<SBML_DOT__peg_._1392 or 1624__SBML_DOT<SBML_DOT__peg_._1401)

38. Butyro-betaine ABC transport
   H2O [cytosol] + ATP [cytosol] + Butyro-betaine [extracellular] -> ADP [cytosol] + Phosphate [cytosol] + H+ [cytosol] + Butyro-betaine [cytosol]
   Genes: 1624__SBML_DOT<SBML_DOT__peg_._1095 and 1624__SBML_DOT<SBML_DOT__peg_._1095 and 1624__SBML_DOT<SBML_DOT__peg_._1096

39. Gly-Cys ABC transporters, EC 3.A.1.5.-
   H2O [cytosol] + ATP [cytosol] + Gly-Cys [extracellular] -> ADP [cytosol] + Phosphate [cytosol] + H+ [cytosol] + Gly-Cys [cytosol]
   Genes: 1624__SBML_DOT<SBML_DOT__peg_._537 or 1624__SBML_DOT<SBML_DOT__peg_._539 or 1624__SBML_DOT<SBML_DOT__peg_._538 or (1624__SBML_DOT<SBML_DOT__peg_._1213 or 1624__SBML_DOT<SBML_DOT__peg_._541 or 1624__SBML_DOT<SBML_DOT__peg_._561)

40. Xanthine ion-coupled transport, EC 2.A.40.-.-
   H+ [extracellular] + XAN [extracellular] <-> H+ [cytosol] + XAN [cytosol]
   Genes: 1624__SBML_DOT<SBML_DOT__peg_._668

41. oligopeptide-transporting ATPase, EC 3.6.3.23, 3.A.1.5.-
   H2O [cytosol] + ATP [cytosol] + Gly-Gln [extracellular] -> ADP [cytosol] + Phosphate [cytosol] + H+ [cytosol] + Gly-Gln [cytosol]
   Genes: 1624__SBML_DOT<SBML_DOT__peg_._537 or 1624__SBML_DOT<SBML_DOT__peg_._539 or 1624__SBML_DOT<SBML_DOT__peg_._538 or (1624__SBML_DOT<SBML_DOT__peg_._1213 or 1624__SBML_DOT<SBML_DOT__peg_._541 or 1624__SBML_DOT<SBML_DOT__peg_._561)

42. riboflavin transport in via proton symport
   H+ [extracellular] + Riboflavin [extracellular] <-> H+ [cytosol] + Riboflavin [cytosol]
   Genes: 1624__SBML_DOT<SBML_DOT__peg_._182

43. D-alanine transport via proton symport, EC 2.A.3.1.-
   H+ [extracellular] + D-Alanine [extracellular] <-> H+ [cytosol] + D-Alanine [cytosol]
   Genes: 1624__SBML_DOT<SBML_DOT__peg_._1457 or 1624__SBML_DOT<SBML_DOT__peg_._1457

44. Na+/malate symporter
   L-Malate [extracellular] + Na+ [extracellular] <-> L-Malate [cytosol] + Na+ [cytosol]
   Genes: 1624__SBML_DOT<SBML_DOT__peg_._686

45. Maltose permease MAL31, EC 2.A.56.-.-
   H+ [extracellular] + L-Malate [extracellular] <-> H+ [cytosol] + L-Malate [cytosol]
   Genes: 1624__SBML_DOT<SBML_DOT__peg_._686

46. L-lysine reversible transport via proton symport
   L-Lysine [extracellular] + H+ [extracellular] <-> L-Lysine [cytosol] + H+ [cytosol]
   Genes: 1624__SBML_DOT<SBML_DOT__peg_._1443

47. Glycine betaine transport via ABC system, EC 3.A.1.12.-
   H2O [cytosol] + ATP [cytosol] + BET [extracellular] -> ADP [cytosol] + Phosphate [cytosol] + H+ [cytosol] + BET [cytosol]
   Genes: (1624__SBML_DOT<SBML_DOT__peg_._1095 and 1624__SBML_DOT<SBML_DOT__peg_._1095 and 1624__SBML_DOT<SBML_DOT__peg_._1096) or 1624__SBML_DOT<SBML_DOT__peg_._1096

48. Gly-Try ABC transporters, EC 3.A.1.5.-
   H2O [cytosol] + ATP [cytosol] + Gly-Tyr [extracellular] -> ADP [cytosol] + Phosphate [cytosol] + H+ [cytosol] + Gly-Tyr [cytosol]
   Genes: 1624__SBML_DOT<SBML_DOT__peg_._537 or 1624__SBML_DOT<SBML_DOT__peg_._539 or 1624__SBML_DOT<SBML_DOT__peg_._538 or (1624__SBML_DOT<SBML_DOT__peg_._1213 or 1624__SBML_DOT<SBML_DOT__peg_._541 or 1624__SBML_DOT<SBML_DOT__peg_._561)

49. ATP phosphohydrolase (ferric-ion-transporting), EC 3.6.3.30, 7.2.2.e
   H2O [cytosol] + ATP [cytosol] + fe3 [extracellular] -> ADP [cytosol] + Phosphate [cytosol] + H+ [cytosol] + fe3 [cytosol]

50. Proton sodium antiport
   H+ [cytosol] + Na+ [extracellular] <-> H+ [extracellular] + Na+ [cytosol]
   Genes: 1624__SBML_DOT<SBML_DOT__peg_._882 or (1624__SBML_DOT<SBML_DOT__peg_._977 or 1624__SBML_DOT<SBML_DOT__peg_._978) or ((1624__SBML_DOT<SBML_DOT__peg_._977 or 1624__SBML_DOT<SBML_DOT__peg_._978) and 1624__SBML_DOT<SBML_DOT__peg_._176)

51. manganese transport in via proton symport, EC 2.A.55.-.-
   Mn2+ [extracellular] + H+ [extracellular] -> Mn2+ [cytosol] + H+ [cytosol]
   Genes: 1624__SBML_DOT<SBML_DOT__peg_._147

52. cobalt transport in/out via permease (no H+)
   Co2+ [cytosol] <-> Co2+ [extracellular]
   Genes: 1624__SBML_DOT<SBML_DOT__peg_._97

53. arsenobetaine transport in via ABC system
   H2O [cytosol] + ATP [cytosol] + ARSENOBETAINE [extracellular] -> ADP [cytosol] + Phosphate [cytosol] + H+ [cytosol] + ARSENOBETAINE [cytosol]
   Genes: 1624__SBML_DOT<SBML_DOT__peg_._1095 and 1624__SBML_DOT<SBML_DOT__peg_._1095 and 1624__SBML_DOT<SBML_DOT__peg_._1096

54. L-methionine S-oxide transport via ABC system
   H2O [cytosol] + ATP [cytosol] + L-Methionine S-oxide [extracellular] -> ADP [cytosol] + Phosphate [cytosol] + H+ [cytosol] + L-Methionine S-oxide [cytosol]
   Genes: (1624__SBML_DOT<SBML_DOT__peg_._1390 or 1624__SBML_DOT<SBML_DOT__peg_._1402) and (1624__SBML_DOT<SBML_DOT__peg_._1392 or 1624__SBML_DOT<SBML_DOT__peg_._1401)

55. chlorideion transport out via diffusion
   Cl- [cytosol] <-> Cl- [extracellular]
   Genes: 1624__SBML_DOT<SBML_DOT__peg_._1214

56. Transport of a-ketoglutarate, extracellular, EC 2.A.1.6.-
   2-Oxoglutarate [extracellular] + H+ [extracellular] <-> 2-Oxoglutarate [cytosol] + H+ [cytosol]
   Genes: 1624__SBML_DOT<SBML_DOT__peg_._686

57. Mercury (Hg+2) ABC transporter
   H2O [cytosol] + ATP [cytosol] + Hg2+ [cytosol] -> ADP [cytosol] + Phosphate [cytosol] + H+ [cytosol] + Hg2+ [extracellular]
   Genes: 1624__SBML_DOT<SBML_DOT__peg_._1423 or 1624__SBML_DOT<SBML_DOT__peg_._1424 or 1624__SBML_DOT<SBML_DOT__peg_._989

58. oligopeptide-transporting ATPase, EC 3.6.3.23, 3.A.1.5.-
   H2O [cytosol] + ATP [cytosol] + Ala-Leu [extracellular] -> ADP [cytosol] + Phosphate [cytosol] + H+ [cytosol] + Ala-Leu [cytosol]
   Genes: 1624__SBML_DOT<SBML_DOT__peg_._537 or 1624__SBML_DOT<SBML_DOT__peg_._539 or 1624__SBML_DOT<SBML_DOT__peg_._538 or (1624__SBML_DOT<SBML_DOT__peg_._1213 or 1624__SBML_DOT<SBML_DOT__peg_._541 or 1624__SBML_DOT<SBML_DOT__peg_._561)

59. oligopeptide-transporting ATPase, EC 3.6.3.23
   H2O [cytosol] + ATP [cytosol] + gly-asp-L [extracellular] -> ADP [cytosol] + Phosphate [cytosol] + H+ [cytosol] + gly-asp-L [cytosol]
   Genes: 1624__SBML_DOT<SBML_DOT__peg_._537 or 1624__SBML_DOT<SBML_DOT__peg_._539 or 1624__SBML_DOT<SBML_DOT__peg_._538 or (1624__SBML_DOT<SBML_DOT__peg_._1213 or 1624__SBML_DOT<SBML_DOT__peg_._541 or 1624__SBML_DOT<SBML_DOT__peg_._561)

60. cytochrome oxidase bd (menaquinol-8: 2 protons)
   0.5 O2 [cytosol] + 2 H+ [cytosol] + Menaquinol 8 [cytosol] -> H2O [cytosol] + 2 H+ [extracellular] + Menaquinone 8 [cytosol]
   Genes: 1624__SBML_DOT<SBML_DOT__peg_._271 or 1624__SBML_DOT<SBML_DOT__peg_._270

61. Hypoxanthine ion-coupled transport
   H+ [extracellular] + HYXN [extracellular] <-> H+ [cytosol] + HYXN [cytosol]
   Genes: 1624__SBML_DOT<SBML_DOT__peg_._1563

62. Crotono-betaine ABC transport
   H2O [cytosol] + ATP [cytosol] + crotonobetaine [extracellular] -> ADP [cytosol] + Phosphate [cytosol] + H+ [cytosol] + crotonobetaine [cytosol]
   Genes: 1624__SBML_DOT<SBML_DOT__peg_._1095 and 1624__SBML_DOT<SBML_DOT__peg_._1095 and 1624__SBML_DOT<SBML_DOT__peg_._1096

63. Dipeptide transport via ABC system (gly-pro-L), EC 3.A.1.5.-
   H2O [cytosol] + ATP [cytosol] + gly-pro-L [extracellular] -> ADP [cytosol] + Phosphate [cytosol] + H+ [cytosol] + gly-pro-L [cytosol]
   Genes: 1624__SBML_DOT<SBML_DOT__peg_._537 or 1624__SBML_DOT<SBML_DOT__peg_._539 or 1624__SBML_DOT<SBML_DOT__peg_._538 or (1624__SBML_DOT<SBML_DOT__peg_._1213 or 1624__SBML_DOT<SBML_DOT__peg_._541 or 1624__SBML_DOT<SBML_DOT__peg_._561)

64. Gly-Leu ABC transporters, EC 3.A.1.5.-
   H2O [cytosol] + ATP [cytosol] + Gly-Leu [extracellular] -> ADP [cytosol] + Phosphate [cytosol] + H+ [cytosol] + Gly-Leu [cytosol]
   Genes: 1624__SBML_DOT<SBML_DOT__peg_._537 or 1624__SBML_DOT<SBML_DOT__peg_._539 or 1624__SBML_DOT<SBML_DOT__peg_._538 or (1624__SBML_DOT<SBML_DOT__peg_._1213 or 1624__SBML_DOT<SBML_DOT__peg_._541 or 1624__SBML_DOT<SBML_DOT__peg_._561)

65. Biotin ABC transporter
   H2O [cytosol] + ATP [cytosol] + BIOT [extracellular] -> ADP [cytosol] + Phosphate [cytosol] + H+ [cytosol] + BIOT [cytosol]
   Genes: 1624__SBML_DOT<SBML_DOT__peg_._1334

66. O2 transport via diffusion
   O2 [extracellular] <-> O2 [cytosol]

67. Dipeptide transport via ABC system (gly-glu)
   H2O [cytosol] + ATP [cytosol] + gly-glu-L [extracellular] -> ADP [cytosol] + Phosphate [cytosol] + H+ [cytosol] + gly-glu-L [cytosol]
   Genes: 1624__SBML_DOT<SBML_DOT__peg_._537 or 1624__SBML_DOT<SBML_DOT__peg_._539 or 1624__SBML_DOT<SBML_DOT__peg_._538 or (1624__SBML_DOT<SBML_DOT__peg_._1213 or 1624__SBML_DOT<SBML_DOT__peg_._541 or 1624__SBML_DOT<SBML_DOT__peg_._561)

68. oligopeptide-transporting ATPase, EC 3.6.3.23, 3.A.1.5.-
   H2O [cytosol] + ATP [cytosol] + Ala-Gln [extracellular] -> ADP [cytosol] + Phosphate [cytosol] + H+ [cytosol] + Ala-Gln [cytosol]
   Genes: 1624__SBML_DOT<SBML_DOT__peg_._537 or 1624__SBML_DOT<SBML_DOT__peg_._539 or 1624__SBML_DOT<SBML_DOT__peg_._538 or (1624__SBML_DOT<SBML_DOT__peg_._1213 or 1624__SBML_DOT<SBML_DOT__peg_._541 or 1624__SBML_DOT<SBML_DOT__peg_._561)

69. Uracil permease, EC 2.A.40.-.-
   H+ [extracellular] + Uracil [extracellular] <-> H+ [cytosol] + Uracil [cytosol]
   Genes: 1624__SBML_DOT<SBML_DOT__peg_._64

70. Dipeptide transport via ABC system (met-ala), EC 3.A.1.5.-
   H2O [cytosol] + ATP [cytosol] + met-L-ala-L [extracellular] -> ADP [cytosol] + Phosphate [cytosol] + H+ [cytosol] + met-L-ala-L [cytosol]
   Genes: 1624__SBML_DOT<SBML_DOT__peg_._537 or 1624__SBML_DOT<SBML_DOT__peg_._539 or 1624__SBML_DOT<SBML_DOT__peg_._538 or (1624__SBML_DOT<SBML_DOT__peg_._1213 or 1624__SBML_DOT<SBML_DOT__peg_._541 or 1624__SBML_DOT<SBML_DOT__peg_._561)

71. Dipeptide transport via ABC system (gly-asn), EC 3.A.1.5.-
   H2O [cytosol] + ATP [cytosol] + gly-asn-L [extracellular] -> ADP [cytosol] + Phosphate [cytosol] + H+ [cytosol] + gly-asn-L [cytosol]
   Genes: 1624__SBML_DOT<SBML_DOT__peg_._537 or 1624__SBML_DOT<SBML_DOT__peg_._539 or 1624__SBML_DOT<SBML_DOT__peg_._538 or (1624__SBML_DOT<SBML_DOT__peg_._1213 or 1624__SBML_DOT<SBML_DOT__peg_._541 or 1624__SBML_DOT<SBML_DOT__peg_._561)

72. Potassium uptake, EC 1.A.1.-.-
   K+ [extracellular] <-> K+ [cytosol]
   Genes: 1624__SBML_DOT<SBML_DOT__peg_._1671

73. oligopeptide-transporting ATPase, EC 3.6.3.23, 3.A.1.5.-
   H2O [cytosol] + ATP [cytosol] + Ala-His [extracellular] -> ADP [cytosol] + Phosphate [cytosol] + H+ [cytosol] + Ala-His [cytosol]
   Genes: 1624__SBML_DOT<SBML_DOT__peg_._537 or 1624__SBML_DOT<SBML_DOT__peg_._539 or 1624__SBML_DOT<SBML_DOT__peg_._538 or (1624__SBML_DOT<SBML_DOT__peg_._1213 or 1624__SBML_DOT<SBML_DOT__peg_._541 or 1624__SBML_DOT<SBML_DOT__peg_._561)

74. CO2 transporter via diffusion
   CO2 [extracellular] <-> CO2 [cytosol]

75. Pantothenate sodium symporter
   PAN [extracellular] + Na+ [extracellular] -> PAN [cytosol] + Na+ [cytosol]

76. folate transport via proton simport
   H+ [extracellular] + Folate [extracellular] -> H+ [cytosol] + Folate [cytosol]

77. NMN permease
   Nicotinamide ribonucleotide [extracellular] -> Nicotinamide ribonucleotide [cytosol]

78. Menaquinone transport
   Menaquinone 7 [extracellular] -> Menaquinone 7 [cytosol]

79. nonpolar-amino-acid-transporting ATPase, EC 3.6.3.22
   H2O [cytosol] + ATP [cytosol] + L-Valine [extracellular] -> ADP [cytosol] + Phosphate [cytosol] + H+ [cytosol] + L-Valine [cytosol]

80. spermidine transport via ABC system, EC 3.6.3.31
   H2O [cytosol] + ATP [cytosol] + Spermidine [extracellular] -> ADP [cytosol] + Phosphate [cytosol] + H+ [cytosol] + Spermidine [cytosol]

81. sulfate transport in via proton symport, EC 2.A.53.-.-
   Sulfate [extracellular] + H+ [extracellular] -> Sulfate [cytosol] + H+ [cytosol]

82. Heme transport via ABC system
   H2O [cytosol] + ATP [cytosol] + Heme [extracellular] -> ADP [cytosol] + Phosphate [cytosol] + Heme [cytosol] + H+ [cytosol]

83. thiamine transport via ABC system, EC 7.6.2.p
   H2O [cytosol] + ATP [cytosol] + Thiamin [extracellular] -> ADP [cytosol] + Phosphate [cytosol] + H+ [cytosol] + Thiamin [cytosol]

84. nonpolar-amino-acid-transporting ATPase, EC 3.6.3.22
   H2O [cytosol] + ATP [cytosol] + L-Isoleucine [extracellular] -> ADP [cytosol] + Phosphate [cytosol] + H+ [cytosol] + L-Isoleucine [cytosol]

85. ATP-dependent permease AUS1
   Lanosterol [extracellular] -> Lanosterol [cytosol]

86. Octadecanoate transport via proton symport
   H+ [extracellular] + ocdca [extracellular] -> H+ [cytosol] + ocdca [cytosol]

87. NADH dehydrogenase (demethylmenaquinone-8 & 2.8 protons), EC 1.6.5.3
   NAD [cytosol] + 2.8 H+ [extracellular] + 2-Demethylmenaquinol 8 [cytosol] -> NADH [cytosol] + 3.8 H+ [cytosol] + 2-Demethylmenaquinone 8 [cytosol]

88. L-tryptophan transport in via proton symport, EC 2.A.3.1.-
   L-Tryptophan [extracellular] + H+ [extracellular] -> L-Tryptophan [cytosol] + H+ [cytosol]

89. calcium transport in/out via proton antiporter, EC 2.A.19.-.-
   Ca2+ [extracellular] + H+ [cytosol] -> Ca2+ [cytosol] + H+ [extracellular]

90. Copper transport via ABC system
   H2O [cytosol] + ATP [cytosol] + Cu2+ [extracellular] -> ADP [cytosol] + Phosphate [cytosol] + Cu2+ [cytosol] + H+ [cytosol]
   Genes: 1624__SBML_DOT<SBML_DOT__peg_._1175 or 1624__SBML_DOT<SBML_DOT__peg_._1423 or 1624__SBML_DOT<SBML_DOT__peg_._1424 or 1624__SBML_DOT<SBML_DOT__peg_._546 or 1624__SBML_DOT<SBML_DOT__peg_._989

91. Copper-transporting ATPase, EC 3.6.3.-, 3.6.3.4, 3.A.3.-.-
   H2O [cytosol] + ATP [cytosol] + Cu2+ [cytosol] -> ADP [cytosol] + Phosphate [cytosol] + Cu2+ [extracellular] + H+ [cytosol]
   Genes: 1624__SBML_DOT<SBML_DOT__peg_._1175 or 1624__SBML_DOT<SBML_DOT__peg_._1423 or 1624__SBML_DOT<SBML_DOT__peg_._1424 or 1624__SBML_DOT<SBML_DOT__peg_._546 or 1624__SBML_DOT<SBML_DOT__peg_._989

92. Mg2+-importing ATPase, EC 3.6.3.2, 7.2.2.m
   H2O [cytosol] + ATP [cytosol] + Mg [extracellular] -> ADP [cytosol] + Phosphate [cytosol] + H+ [cytosol] + Mg [cytosol]

93. magnesium transport in/out via permease (no H+), EC 1.A.35.-.-
   Mg [cytosol] <-> Mg [extracellular]
   Genes: 1624__SBML_DOT<SBML_DOT__peg_._97